Lipopolysaccharide biosynthesis in an organism or community that the file does not name
Subsystem of gimme_rna_output (diCenzo-GC/Tn-Core), a genome-scale metabolic model of an organism or community that the file does not name. It holds 18 reactions and 8 genes.
The model file names no subsystems; reactions are grouped by the subsystem or pathway that their identifiers have in BiGG, VMH, KEGG or MetaCyc, so a group may be only a fragment of its pathway.

1. 3 Hydroxytetradecanoly acyl carrier protein UDP N acetyl, EC 2.3.1.129
   HMA + UDP-N-acetylglucosamine → ACP + UDP-3-O-(beta-hydroxymyristoyl)-N-acetylglucosamine  (cytosol)
   Genes: smc02091
   Note: PROTEIN_ASSOCIATION:lpxA;KEGG_RID:R04567;PROTEIN_CLASS:2.3.1.129

2. UDP-3-O-acetylglucosamine deacetylase, EC 3.5.1.108
   H2O + UDP-3-O-(beta-hydroxymyristoyl)-N-acetylglucosamine → Acetate + UDP-3-O-(beta-hydroxymyristoyl)-D-glucosamine  (cytosol)
   Genes: smc01875
   Note: PROTEIN_ASSOCIATION:lpxC;KEGG_RID:R04587;PROTEIN_CLASS:3.5.1.-

3. UDP-3-O-(3-hydroxymyristoyl)glucosamine acyltransferase, EC 2.3.1.191
   HMA + UDP-3-O-(beta-hydroxymyristoyl)-D-glucosamine → H+ + ACP + UDP-2,3-bis(3-hydroxytetradecanoyl)glucosamine  (cytosol)
   Genes: smc02093
   Note: PROTEIN_ASSOCIATION:lpxD;KEGG_RID:R04550;PROTEIN_CLASS:2.3.1.-

4. UDP-2,3-bis(3-hydroxytetradecanoyl)-beta-D-glucosamine:2,3-bis-(3-, EC 2.4.1.182
   Lipid X + UDP-2,3-bis(3-hydroxytetradecanoyl)glucosamine → UDP + Lipid A disaccharide  (cytosol)
   Genes: smc02089
   Note: PROTEIN_ASSOCIATION:lpxB;KEGG_RID:R04606;PROTEIN_CLASS:2.4.1.182

5. ATP:2,3,2',3'-tetrakis(3-hydroxytetradecanoyl)-D-glucosaminyl-beta-, EC 2.7.1.130
   ATP + Lipid A disaccharide → ADP + Lipid IV(A)  (cytosol)
   Genes: smc00892
   Note: PROTEIN_ASSOCIATION:lpxK;KEGG_RID:R04657;PROTEIN_CLASS:2.7.1.130

6. 3-deoxy-D-manno-octulosonic acid transferase, EC 2.4.99.12
   CMP-KDO + Lipid IV(A) → CMP + KDO-lipid IV(A)  (cytosol)
   Genes: unknown gene
   Note: PROTEIN_ASSOCIATION:Unknown;KEGG_RID:R04658;PROTEIN_CLASS:2.-.-.-

7. 3-deoxy-D-manno-octulosonic acid transferase, EC 2.4.99.13
   CMP-KDO + KDO-lipid IV(A) → CMP + kdo2-lipid iva  (cytosol)
   Genes: unknown gene
   Note: PROTEIN_ASSOCIATION:Unknown;KEGG_RID:R05074;PROTEIN_CLASS:2.-.-.-

8. Endotoxin Synthesis (lauroyl transferase), EC 2.3.1.-, 2.3.1.241
   Dodecanoyl-ACP + kdo2-lipid iva → ACP + Lauroyl-KDO2-lipid IV(A)  (cytosol)
   Genes: smc04268
   Note: PROTEIN_ASSOCIATION:msbB;KEGG_RID:R05146;PROTEIN_CLASS:2.3.1.-

9. Endotoxin Synthesis (myristoyl transferase), EC 2.3.1.-
   Lauroyl-KDO2-lipid IV(A) + Myristoyl-ACP → ACP + kdo2-lipid a  (cytosol)
   Genes: unknown gene
   Note: PROTEIN_ASSOCIATION:Unknown;KEGG_RID:R05075;PROTEIN_CLASS:2.3.1.-

10. UDP-2,3-bis(3-hydroxytetradecanoyl)glucosamine diphosphatase, EC 3.6.1.54
   H2O + UDP-2,3-bis(3-hydroxytetradecanoyl)glucosamine → UMP + Lipid X  (cytosol)
   Genes: unknown gene
   Note: PROTEIN_ASSOCIATION:Unknown;KEGG_RID:R04549;PROTEIN_CLASS:3.6.1.-

11. 2-Dehydro-3-deoxy-D-octonate-8-phosphate, EC 2.5.1.55, 4.1.2.16
   H2O + Phosphoenolpyruvate + D-Arabinose5-phosphate → H+ + Phosphate + 3-Deoxy-D-manno-octulosonate8-phosphate  (cytosol)
   Genes: smc01027
   Note: PROTEIN_ASSOCIATION:kdsA;KEGG_RID:R03254;PROTEIN_CLASS:2.5.1.55

12. 3-Deoxy-D-manno-octulosonate-8-phosphate 8-phosphohydrolase, EC 3.1.3.45
   H2O + 3-Deoxy-D-manno-octulosonate8-phosphate → H+ + Phosphate + KDO  (cytosol)
   Genes: unknown gene
   Note: PROTEIN_ASSOCIATION:Unknown;KEGG_RID:R03350;PROTEIN_CLASS:3.1.3.45

13. CTP:3-deoxy-D-manno-octulosonate cytidylyltransferase, EC 2.7.7.38
   CTP + KDO → PPi + CMP-KDO  (cytosol)
   Genes: smc02898
   Note: PROTEIN_ASSOCIATION:kdsB;KEGG_RID:R03351;PROTEIN_CLASS:2.7.7.38

14. sedoheptulose 7-phosphate isomerase, EC 5.3.1.28
   Sedoheptulose7-phosphate → D-Glycero-D-manno-heptose7-phosphate  (cytosol)
   Genes: unknown gene
   Note: PROTEIN_ASSOCIATION:Unknown;KEGG_RID:R05645;PROTEIN_CLASS:5.-.-.-

15. D-glycero-D-manno-heptose 7-phosphate kinase, EC 2.7.1.167
   ATP + D-Glycero-D-manno-heptose7-phosphate → ADP + D-Glycero-D-manno-heptose1-7-bisphosphate  (cytosol)
   Genes: unknown gene
   Note: PROTEIN_ASSOCIATION:Unknown;KEGG_RID:R05646;PROTEIN_CLASS:2.7.-.-

16. D-glycero-D-manno-heptose 1,7-bisphosphate phosphatase, EC 3.1.3.82
   H2O + D-Glycero-D-manno-heptose1-7-bisphosphate → H+ + Phosphate + D-Glycero-D-manno-heptose1-phosphate  (cytosol)
   Genes: unknown gene
   Note: PROTEIN_ASSOCIATION:Unknown;KEGG_RID:R05647;PROTEIN_CLASS:3.1.-.-

17. D-glycero-D-manno-hepose 1-phosphate adenyltransferase, EC 2.7.7.70
   ATP + D-Glycero-D-manno-heptose1-phosphate → PPi + ADP-D-glycero-D-manno-heptose  (cytosol)
   Genes: unknown gene
   Note: PROTEIN_ASSOCIATION:Unknown;KEGG_RID:R05644;PROTEIN_CLASS:2.7.-.-

18. ADP-D-glycero-D-manno-heptose 6-epimerase, EC 5.1.3.20
   ADP-D-glycero-D-manno-heptose → ADP-L-glycero-D-manno-heptose  (cytosol)
   Genes: unknown gene
   Note: PROTEIN_ASSOCIATION:Unknown;KEGG_RID:R05176;PROTEIN_CLASS:5.1.3.20